Nitrotoluene degradation - Thauera humireducens SgZ-1
KEGG pathway thu00633
Organism: Thauera humireducens SgZ-1 (Prokaryotes > Bacteria > Betaproteobacteria > Thauera)
The steps and any description are KEGG's general ones. This genome's genes are matched to them by orthology.
Class: Metabolism > Xenobiotics biodegradation and metabolism

Reactions
Trinitrotoluene => 4-Hydroxylamino-2,6-dinitrotoluene. Trinitrotoluene + 2 NADPH + 2 H+ <=> 4-Hydroxylamino-2,6-dinitrotoluene + 2 NADP+ + H2O (R08014, EC 1.-.-.-). Catalysed by N-ethylmaleimide reductase: AC731_008060.
2,4-Diamino-6-nitrotoluene <=> 2,4-Diamino-6-hydroxylaminotoluene (R08034, EC 1.12.99.6). Catalysed by anaerobic carbon-monoxide dehydrogenase iron sulfur subunit: AC731_009580; uptake hydrogenase large subunit: AC731_013660.
Trinitrotoluene => 4-Hydroxylamino-2,6-dinitrotoluene. Trinitrotoluene + 2 NADH + 2 H+ <=> 4-Hydroxylamino-2,6-dinitrotoluene + 2 NAD+ + H2O (R08017, EC 1.-.-.-). Catalysed by N-ethylmaleimide reductase: AC731_008060.
Trinitrotoluene => 2-Hydroxylamino-4,6-dinitrotoluene. Trinitrotoluene + 2 NADH + 2 H+ <=> 2-Hydroxylamino-4,6-dinitrotoluene + 2 NAD+ + H2O (R08042, EC 1.-.-.-). Catalysed by N-ethylmaleimide reductase: AC731_008060.
